# Metabolic pathways - Trichophyton benhamiae (part 2 of 8)
KEGG pathway abe01100
Organism: Trichophyton benhamiae (Eukaryotes > Fungi > Ascomycetes > Eurotiomycetes)
The steps and any description are KEGG's general ones. This genome's genes are matched to them by orthology.

[Deoxyribonucleotide biosynthesis, ADP/GDP/CDP/UDP => dATP/dGTP/dCTP/dUTP (module M00053, complete in this genome)]
8. dUDP <=> dUTP. ATP + dUDP <=> ADP + dUTP (R02331, EC 2.7.4.6). Catalysed by nucleoside-diphosphate kinase: ARB_06844.

[Citrate cycle, first carbon oxidation, oxaloacetate => 2-oxoglutarate (module M00010, complete in this genome)]
1. Oxaloacetate + Acetyl-CoA <=> Citrate. Citrate + CoA <=> Acetyl-CoA + H2O + Oxaloacetate (R00351, EC 2.3.3.1, 2.3.3.5). Catalysed by citrate synthase: ARB_07076, ARB_07628.
2. Citrate <=> Isocitrate. Citrate <=> cis-Aconitate + H2O (R01325, EC 4.2.1.3). Catalysed by aconitate hydratase: ARB_07441. Then: Isocitrate <=> cis-Aconitate + H2O (R01900, EC 4.2.1.3). Catalysed by aconitate hydratase: ARB_07441. Alternatively: Citrate <=> Isocitrate (R01324, EC 4.2.1.3). Catalysed by aconitate hydratase: ARB_07441.
3. Isocitrate <=> 2-Oxoglutarate. Isocitrate + NADP+ <=> Oxalosuccinate + NADPH + H+ (R01899, EC 1.1.1.42). Catalysed by isocitrate dehydrogenase: ARB_04626. Then: Oxalosuccinate <=> 2-Oxoglutarate + CO2 (R00268, EC 1.1.1.42). Catalysed by isocitrate dehydrogenase: ARB_04626. Alternatively: Isocitrate + NADP+ <=> 2-Oxoglutarate + CO2 + NADPH + H+ (R00267, EC 1.1.1.42). Catalysed by isocitrate dehydrogenase: ARB_04626. Alternatively: Isocitrate + NAD+ <=> 2-Oxoglutarate + CO2 + NADH + H+ (R00709, EC 1.1.1.41). Catalysed by isocitrate dehydrogenase (NAD+): ARB_00979, ARB_06698.

[Gluconeogenesis, oxaloacetate => fructose-6P (module M00003, complete in this genome)]
1. Oxaloacetate <=> Phosphoenolpyruvate. ATP + Oxaloacetate <=> ADP + Phosphoenolpyruvate + CO2 (R00341, EC 4.1.1.49). Catalysed by phosphoenolpyruvate carboxykinase (ATP): ARB_02968.
2. Phosphoenolpyruvate <=> 2-Phospho-D-glycerate. Reaction R00658 (ARB_01037), as in step 9 of module M00001.
3. 2-Phospho-D-glycerate <=> 3-Phospho-D-glycerate. Reaction R01518 (ARB_01167), as in step 8 of module M00001.
4. 3-Phospho-D-glycerate <=> 3-Phospho-D-glyceroyl phosphate. Reaction R01512 (ARB_03190), as in step 7 of module M00001.
5. 3-Phospho-D-glyceroyl phosphate <=> D-Glyceraldehyde 3-phosphate. Reaction R01061 (ARB_00831), as in step 6 of module M00001.
6. D-Glyceraldehyde 3-phosphate <=> Glycerone phosphate. Reaction R01015 (ARB_01423, ARB_03343), as in step 5 of module M00001.
7. Glycerone phosphate + D-Glyceraldehyde 3-phosphate <=> D-Fructose 1,6-bisphosphate. Reaction R01068 (ARB_02876, ARB_02934), as in step 4 of module M00001.
8. D-Fructose 1,6-bisphosphate <=> D-Fructose 6-phosphate. D-Fructose 1,6-bisphosphate + H2O <=> D-Fructose 6-phosphate + Orthophosphate (R00762, EC 3.1.3.11). Catalysed by fructose-1,6-bisphosphatase I: ARB_02323.

[Heme biosynthesis, animals and fungi, glycine => heme (module M00868, complete in this genome)]
1. Glycine <=> 5-Aminolevulinate. Succinyl-CoA + Glycine <=> 5-Aminolevulinate + CoA + CO2 (R00830, EC 2.3.1.37). Catalysed by 5-aminolevulinate synthase: ARB_04050.
2. 5-Aminolevulinate <=> Porphobilinogen. 2 5-Aminolevulinate <=> Porphobilinogen + 2 H2O (R00036, EC 4.2.1.24). Catalysed by porphobilinogen synthase: ARB_02602.
3. Porphobilinogen <=> Hydroxymethylbilane. 4 Porphobilinogen + H2O <=> Hydroxymethylbilane + 4 Ammonia (R00084, EC 2.5.1.61). Catalysed by hydroxymethylbilane synthase: ARB_04356.
4. Hydroxymethylbilane <=> Uroporphyrinogen III. Hydroxymethylbilane <=> Uroporphyrinogen III + H2O (R03165, EC 4.2.1.75). Catalysed by uroporphyrinogen-III synthase: ARB_07505.
5. Uroporphyrinogen III <=> Coproporphyrinogen III. Uroporphyrinogen III <=> Coproporphyrinogen III + 4 CO2 (R03197, EC 4.1.1.37). Catalysed by uroporphyrinogen decarboxylase: ARB_04597.
6. Coproporphyrinogen III <=> Protoporphyrinogen IX. Coproporphyrinogen III + Oxygen <=> Protoporphyrinogen IX + 2 CO2 + 2 H2O (R03220, EC 1.3.3.3). Catalysed by coproporphyrinogen III oxidase: ARB_04225.
7. Protoporphyrinogen IX <=> Protoporphyrin. Protoporphyrinogen IX + 3 Oxygen <=> Protoporphyrin + 3 Hydrogen peroxide (R03222, EC 1.3.3.4). Catalysed by protoporphyrinogen/coproporphyrinogen III oxidase: ARB_07895.
8. Protoporphyrin <=> Heme. Protoporphyrin + Fe2+ <=> Heme + 2 H+ (R00310, EC 4.98.1.1). Catalysed by protoporphyrin/coproporphyrin ferrochelatase: ARB_06095.

[Shikimate pathway, phosphoenolpyruvate + erythrose-4P => chorismate (module M00022, complete in this genome)]
1. Phosphoenolpyruvate + D-Erythrose 4-phosphate <=> 2-Dehydro-3-deoxy-D-arabino-heptonate 7-phosphate. Phosphoenolpyruvate + D-Erythrose 4-phosphate + H2O <=> 2-Dehydro-3-deoxy-D-arabino-heptonate 7-phosphate + Orthophosphate (R01826, EC 2.5.1.54). Catalysed by 3-deoxy-7-phosphoheptulonate synthase: ARB_00082, ARB_05805, ARB_05917, ARB_07176.
2. 2-Dehydro-3-deoxy-D-arabino-heptonate 7-phosphate <=> 3-Dehydroquinate. 2-Dehydro-3-deoxy-D-arabino-heptonate 7-phosphate <=> 3-Dehydroquinate + Orthophosphate (R03083, EC 4.2.3.4). Catalysed by pentafunctional AROM polypeptide: ARB_05227.
3. 3-Dehydroquinate <=> 3-Dehydroshikimate. 3-Dehydroquinate <=> 3-Dehydroshikimate + H2O (R03084, EC 4.2.1.10). Catalysed by pentafunctional AROM polypeptide: ARB_05227.
4. 3-Dehydroshikimate <=> Shikimate. Shikimate + NADP+ <=> 3-Dehydroshikimate + NADPH + H+ (R02413, EC 1.1.1.25). Catalysed by pentafunctional AROM polypeptide: ARB_05227.
5. Shikimate <=> Shikimate 3-phosphate. ATP + Shikimate <=> ADP + Shikimate 3-phosphate (R02412, EC 2.7.1.71). Catalysed by pentafunctional AROM polypeptide: ARB_05227.
6. Shikimate 3-phosphate <=> 5-O-(1-Carboxyvinyl)-3-phosphoshikimate. Phosphoenolpyruvate + Shikimate 3-phosphate <=> Orthophosphate + 5-O-(1-Carboxyvinyl)-3-phosphoshikimate (R03460, EC 2.5.1.19). Catalysed by pentafunctional AROM polypeptide: ARB_05227.
7. 5-O-(1-Carboxyvinyl)-3-phosphoshikimate <=> Chorismate. 5-O-(1-Carboxyvinyl)-3-phosphoshikimate <=> Chorismate + Orthophosphate (R01714, EC 4.2.3.5). Catalysed by chorismate synthase: ARB_00177.

[Ubiquinone biosynthesis, eukaryotes, 4-hydroxybenzoate + polyprenyl-PP => ubiquinone (module M00128, complete in this genome)]
1. 4-Hydroxybenzoate + all-trans-Polyprenyl diphosphate <=> 4-Hydroxy-3-polyprenylbenzoate. all-trans-Polyprenyl diphosphate + 4-Hydroxybenzoate <=> 4-Hydroxy-3-polyprenylbenzoate + Diphosphate (R05000, EC 2.5.1.39). Catalysed by 4-hydroxybenzoate polyprenyltransferase: ARB_02651.
2. 4-Hydroxy-3-polyprenylbenzoate <=> 3,4-Dihydroxy-5-polyprenylbenzoate. 4-Hydroxy-3-polyprenylbenzoate + 2 Reduced [2Fe-2S] ferredoxin + Oxygen + 2 H+ <=> 3,4-Dihydroxy-5-polyprenylbenzoate + 2 Oxidized [2Fe-2S] ferredoxin + H2O (R08770, EC 1.14.15.45). Catalysed by 4-hydroxy-3-polyprenylbenzoate 5-hydroxylase / 2-methoxy-6-polyprenylphenol 4-hydroxylase: ARB_00134.
3. 3,4-Dihydroxy-5-polyprenylbenzoate <=> 3-Methoxy-4-hydroxy-5-polyprenylbenzoate. 3,4-Dihydroxy-5-polyprenylbenzoate + S-Adenosyl-L-methionine <=> 3-Methoxy-4-hydroxy-5-polyprenylbenzoate + S-Adenosyl-L-homocysteine (R08771, EC 2.1.1.114). Catalysed by polyprenyldihydroxybenzoate methyltransferase / 3-demethylubiquinol 3-O-methyltransferase: ARB_03737.
4. 3-Methoxy-4-hydroxy-5-polyprenylbenzoate <=> 2-Polyprenyl-6-methoxyphenol. 3-Methoxy-4-hydroxy-5-polyprenylbenzoate <=> 2-Polyprenyl-6-methoxyphenol + CO2 (R08772, EC 4.1.1.130). Catalysed by 4-hydroxy-3-methoxy-5-polyprenylbenzoate decarboxylase: ARB_07295.
5. 2-Polyprenyl-6-methoxyphenol <=> 2-Methoxy-6-all-trans-polyprenyl-1,4-benzoquinol. 2-Polyprenyl-6-methoxyphenol + 2 Reduced [2Fe-2S] ferredoxin + Oxygen + 2 H+ <=> 2-Methoxy-6-all-trans-polyprenyl-1,4-benzoquinol + 2 Oxidized [2Fe-2S] ferredoxin + H2O (R13426, EC 1.14.15.46). Catalysed by 4-hydroxy-3-polyprenylbenzoate 5-hydroxylase / 2-methoxy-6-polyprenylphenol 4-hydroxylase: ARB_00134.
6. 2-Methoxy-6-all-trans-polyprenyl-1,4-benzoquinol <=> 5-Methoxy-2-methyl-3-(all-trans-polyprenyl)benzene-1,4-diol. S-Adenosyl-L-methionine + 2-Methoxy-6-all-trans-polyprenyl-1,4-benzoquinol <=> S-Adenosyl-L-homocysteine + 5-Methoxy-2-methyl-3-(all-trans-polyprenyl)benzene-1,4-diol (R09737, EC 2.1.1.201). Catalysed by 2-methoxy-6-polyprenyl-1,4-benzoquinol methylase: ARB_01967.
7. 5-Methoxy-2-methyl-3-(all-trans-polyprenyl)benzene-1,4-diol => 2-Polyprenyl-3-methyl-6-methoxy-1,4-benzoquinone. Reaction R13456. No gene is listed for this step.
8. 2-Polyprenyl-3-methyl-6-methoxy-1,4-benzoquinone <=> 2-Polyprenyl-3-methyl-5-hydroxy-6-methoxy-1,4-benzoquinone. 2-Polyprenyl-3-methyl-6-methoxy-1,4-benzoquinone + NADH + Oxygen <=> 2-Polyprenyl-3-methyl-5-hydroxy-6-methoxy-1,4-benzoquinone + NAD+ + H2O (R13408, EC 1.14.13.253). Catalysed by 3-demethoxyubiquinone 3-hydroxylase (NADH): ARB_02484.
9. 2-Polyprenyl-3-methyl-5-hydroxy-6-methoxy-1,4-benzoquinone <=> Ubiquinone. 2-Polyprenyl-3-methyl-5-hydroxy-6-methoxy-1,4-benzoquinone + S-Adenosyl-L-methionine <=> Ubiquinone + S-Adenosyl-L-homocysteine (R08781, EC 2.1.1.64). Catalysed by polyprenyldihydroxybenzoate methyltransferase / 3-demethylubiquinol 3-O-methyltransferase: ARB_03737.

[C5 isoprenoid biosynthesis, mevalonate pathway (module M00095, complete in this genome)]
1. Acetyl-CoA <=> Acetoacetyl-CoA. 2 Acetyl-CoA <=> CoA + Acetoacetyl-CoA (R00238, EC 2.3.1.16, 2.3.1.9). Catalysed by acetyl-CoA C-acetyltransferase: ARB_01557, ARB_06392; acetyl-CoA acyltransferase 1: ARB_01644, ARB_02304.
2. Acetoacetyl-CoA + Acetyl-CoA <=> (S)-3-Hydroxy-3-methylglutaryl-CoA. (S)-3-Hydroxy-3-methylglutaryl-CoA + CoA <=> Acetyl-CoA + H2O + Acetoacetyl-CoA (R01978, EC 2.3.3.10). Catalysed by hydroxymethylglutaryl-CoA synthase: ARB_03640, ARB_05511.
3. (S)-3-Hydroxy-3-methylglutaryl-CoA <=> (R)-Mevalonate. (R)-Mevalonate + CoA + 2 NADP+ <=> (S)-3-Hydroxy-3-methylglutaryl-CoA + 2 NADPH + 2 H+ (R02082, EC 1.1.1.34). Catalysed by hydroxymethylglutaryl-CoA reductase (NADPH): ARB_00275.
4. (R)-Mevalonate <=> (R)-5-Phosphomevalonate. ATP + (R)-Mevalonate <=> ADP + (R)-5-Phosphomevalonate (R02245, EC 2.7.1.36). Catalysed by mevalonate kinase: ARB_01088.
5. (R)-5-Phosphomevalonate <=> (R)-5-Diphosphomevalonate. ATP + (R)-5-Phosphomevalonate <=> ADP + (R)-5-Diphosphomevalonate (R03245, EC 2.7.4.2). Catalysed by phosphomevalonate kinase: ARB_02985.
6. (R)-5-Diphosphomevalonate <=> Isopentenyl diphosphate. ATP + (R)-5-Diphosphomevalonate <=> ADP + Orthophosphate + Isopentenyl diphosphate + CO2 (R01121, EC 4.1.1.33). Catalysed by diphosphomevalonate decarboxylase: ARB_01602.
7. Isopentenyl diphosphate <=> Dimethylallyl diphosphate (R01123, EC 5.3.3.2). Catalysed by isopentenyl-diphosphate Delta-isomerase: ARB_06329.

[Tryptophan biosynthesis, chorismate => tryptophan (module M00023, complete in this genome)]
1. Chorismate <=> Anthranilate. Chorismate + Ammonia <=> Anthranilate + Pyruvate + H2O (R00985, EC 4.1.3.27). Catalysed by anthranilate synthase component I: ARB_07471; anthranilate synthase / indole-3-glycerol phosphate synthase / phosphoribosylanthranilate isomerase: ARB_06687. Alternatively: Chorismate + L-Glutamine <=> Anthranilate + Pyruvate + L-Glutamate (R00986, EC 4.1.3.27). Catalysed by anthranilate synthase component I: ARB_07471; anthranilate synthase / indole-3-glycerol phosphate synthase / phosphoribosylanthranilate isomerase: ARB_06687.
2. Anthranilate <=> N-(5-Phospho-D-ribosyl)anthranilate. N-(5-Phospho-D-ribosyl)anthranilate + Diphosphate <=> Anthranilate + 5-Phospho-alpha-D-ribose 1-diphosphate (R01073, EC 2.4.2.18). Catalysed by anthranilate phosphoribosyltransferase: ARB_00413.
3. N-(5-Phospho-D-ribosyl)anthranilate <=> 1-(2-Carboxyphenylamino)-1-deoxy-D-ribulose 5-phosphate (R03509, EC 5.3.1.24). Catalysed by anthranilate synthase / indole-3-glycerol phosphate synthase / phosphoribosylanthranilate isomerase: ARB_06687.
4. 1-(2-Carboxyphenylamino)-1-deoxy-D-ribulose 5-phosphate <=> Indoleglycerol phosphate. 1-(2-Carboxyphenylamino)-1-deoxy-D-ribulose 5-phosphate <=> Indoleglycerol phosphate + CO2 + H2O (R03508, EC 4.1.1.48). Catalysed by anthranilate synthase / indole-3-glycerol phosphate synthase / phosphoribosylanthranilate isomerase: ARB_06687.
5. Indoleglycerol phosphate <=> L-Tryptophan. L-Serine + Indoleglycerol phosphate <=> L-Tryptophan + D-Glyceraldehyde 3-phosphate + H2O (R02722, EC 4.2.1.20). Catalysed by tryptophan synthase: ARB_04804.

[Ornithine biosynthesis, glutamate => ornithine (module M00028, complete in this genome)]
1. L-Glutamate <=> N-Acetyl-L-glutamate. Acetyl-CoA + L-Glutamate <=> CoA + N-Acetyl-L-glutamate (R00259, EC 2.3.1.1). Catalysed by amino-acid N-acetyltransferase: ARB_01129; glutamate N-acetyltransferase / amino-acid N-acetyltransferase: ARB_06747.
2. N-Acetyl-L-glutamate <=> N-Acetyl-L-glutamate 5-phosphate. ATP + N-Acetyl-L-glutamate <=> ADP + N-Acetyl-L-glutamate 5-phosphate (R02649, EC 2.7.2.8). Catalysed by N-acetyl-gamma-glutamyl-phosphate reductase / acetylglutamate kinase: ARB_07651.
3. N-Acetyl-L-glutamate 5-phosphate <=> N-Acetyl-L-glutamate 5-semialdehyde. N-Acetyl-L-glutamate 5-semialdehyde + Orthophosphate + NADP+ <=> N-Acetyl-L-glutamate 5-phosphate + NADPH + H+ (R03443, EC 1.2.1.38). Catalysed by N-acetyl-gamma-glutamyl-phosphate reductase / acetylglutamate kinase: ARB_07651.
4. N-Acetyl-L-glutamate 5-semialdehyde <=> N-Acetylornithine. N-Acetylornithine + 2-Oxoglutarate <=> N-Acetyl-L-glutamate 5-semialdehyde + L-Glutamate (R02283, EC 2.6.1.11). Catalysed by acetylornithine aminotransferase: ARB_04872.
5. N-Acetylornithine <=> L-Ornithine. N-Acetylornithine + H2O <=> Acetate + L-Ornithine (R00669, EC 3.5.1.16). Catalysed by acetylornithine deacetylase: ARB_01041. Alternatively: N-Acetylornithine + L-Glutamate <=> L-Ornithine + N-Acetyl-L-glutamate (R02282, EC 2.3.1.35). Catalysed by glutamate N-acetyltransferase / amino-acid N-acetyltransferase: ARB_06747.

[De novo pyrimidine biosynthesis, glutamine (+ PRPP) => UMP (module M00051, complete in this genome)]
1. L-Glutamine <=> Carbamoyl phosphate. 2 ATP + L-Glutamine + HCO3- + H2O <=> 2 ADP + Orthophosphate + L-Glutamate + Carbamoyl phosphate (R00575, EC 6.3.5.5). Catalysed by carbamoyl-phosphate synthase large subunit: ARB_06458; carbamoyl-phosphate synthase small subunit: ARB_04047; carbamoyl-phosphate synthase / aspartate carbamoyltransferase: ARB_01717.
2. Carbamoyl phosphate <=> N-Carbamoyl-L-aspartate. Carbamoyl phosphate + L-Aspartate <=> Orthophosphate + N-Carbamoyl-L-aspartate (R01397, EC 2.1.3.2). Catalysed by carbamoyl-phosphate synthase / aspartate carbamoyltransferase: ARB_01717.
3. N-Carbamoyl-L-aspartate <=> (S)-Dihydroorotate. (S)-Dihydroorotate + H2O <=> N-Carbamoyl-L-aspartate (R01993, EC 3.5.2.3). Catalysed by dihydroorotase: ARB_06259.
4. (S)-Dihydroorotate <=> Orotate. (S)-Dihydroorotate + Quinone <=> Orotate + Hydroquinone (R01868, EC 1.3.5.2). Catalysed by dihydroorotate dehydrogenase: ARB_01425.
5. Orotate + 5-Phospho-alpha-D-ribose 1-diphosphate <=> Orotidine 5'-phosphate. Orotidine 5'-phosphate + Diphosphate <=> Orotate + 5-Phospho-alpha-D-ribose 1-diphosphate (R01870, EC 2.4.2.10). Catalysed by orotate phosphoribosyltransferase: ARB_01329.
6. Orotidine 5'-phosphate <=> UMP. Orotidine 5'-phosphate <=> UMP + CO2 (R00965, EC 4.1.1.23). Catalysed by orotidine-5'-phosphate decarboxylase: ARB_04953.

[Tyrosine degradation, tyrosine => homogentisate (module M00044, complete in this genome)]
1. L-Tyrosine <=> 3-(4-Hydroxyphenyl)pyruvate. L-Tyrosine + 2-Oxoglutarate <=> 3-(4-Hydroxyphenyl)pyruvate + L-Glutamate (R00734, EC 2.6.1.1, 2.6.1.5, 2.6.1.57, 2.6.1.9). Catalysed by histidinol-phosphate aminotransferase: ARB_00076; aromatic amino acid aminotransferase I / 2-aminoadipate transaminase: ARB_01306; aspartate aminotransferase, cytoplasmic: ARB_04957, ARB_05138; aspartate aminotransferase, mitochondrial: ARB_03740. Alternatively: L-Tyrosine + H2O + Oxygen <=> 3-(4-Hydroxyphenyl)pyruvate + Ammonia + Hydrogen peroxide (R00729, EC 1.4.3.2). Catalysed by L-amino-acid oxidase: ARB_03766.
2. 3-(4-Hydroxyphenyl)pyruvate <=> Homogentisate. 3-(4-Hydroxyphenyl)pyruvate + Oxygen <=> Homogentisate + CO2 (R02521, EC 1.13.11.27). Catalysed by 4-hydroxyphenylpyruvate dioxygenase: ARB_01938, ARB_02257.
3. Homogentisate <=> 4-Maleylacetoacetate. Homogentisate + Oxygen <=> 4-Maleylacetoacetate (R02519, EC 1.13.11.5). Catalysed by homogentisate 1,2-dioxygenase: ARB_01940.
4. 4-Maleylacetoacetate <=> 4-Fumarylacetoacetate (R03181, EC 5.2.1.2). Catalysed by maleylacetoacetate isomerase: ARB_01942.
5. 4-Fumarylacetoacetate <=> Acetoacetate + Fumarate. Acetoacetate + Fumarate <=> 4-Fumarylacetoacetate + H2O (R01364, EC 3.7.1.2). Catalysed by fumarylacetoacetase: ARB_01941.

[Glyoxylate cycle (module M00012, complete in this genome)]
1. Acetyl-CoA + Oxaloacetate <=> Citrate. Reaction R00351 (ARB_07076, ARB_07628), as in step 1 of module M00010.
2. Citrate <=> cis-Aconitate. Reaction R01325 (ARB_07441), as in step 2 of module M00010.
3. cis-Aconitate <=> Isocitrate. Reaction R01900 (ARB_07441), as in step 2 of module M00010.
4. Isocitrate <=> Glyoxylate. Isocitrate <=> Succinate + Glyoxylate (R00479, EC 4.1.3.1). Catalysed by isocitrate/methylisocitrate lyase: ARB_07627, ARB_07814.
5. Acetyl-CoA + Glyoxylate <=> (S)-Malate. (S)-Malate + CoA <=> Acetyl-CoA + H2O + Glyoxylate (R00472, EC 2.3.3.9). Catalysed by malate synthase: ARB_07638.
6. (S)-Malate <=> Oxaloacetate. (S)-Malate + NAD+ <=> Oxaloacetate + NADH + H+ (R00342, EC 1.1.1.37). Catalysed by malate dehydrogenase: ARB_00653, ARB_04281.

[Malonate semialdehyde pathway, propanoyl-CoA => acetyl-CoA (module M00013, complete in this genome)]
1. Propanoyl-CoA <=> Propenoyl-CoA. Propanoyl-CoA + Oxygen <=> Propenoyl-CoA + Hydrogen peroxide (R12356, EC 1.3.3.6). Catalysed by acyl-CoA oxidase: ARB_08051.
2. Propenoyl-CoA <=> 3-Hydroxypropionyl-CoA. 3-Hydroxypropionyl-CoA <=> Propenoyl-CoA + H2O (R03045, EC 4.2.1.17, 4.2.1.-). Catalysed by enoyl-CoA hydratase: ARB_06519; multifunctional beta-oxidation protein: ARB_05825.
3. 3-Hydroxypropionyl-CoA <=> 3-Hydroxypropanoate. 3-Hydroxypropanoate + CoA <=> 3-Hydroxypropionyl-CoA + H2O (R03158, EC 3.1.2.4). Catalysed by 3-hydroxyisobutyryl-CoA hydrolase: ARB_03372.
4. 3-Hydroxypropanoate <=> 3-Oxopropanoate. 3-Hydroxypropanoate + NAD+ <=> 3-Oxopropanoate + NADH + H+ (R01608, EC 1.1.1.59). Catalysed by 3-hydroxyisobutyrate/3-hydroxypropionate dehydrogenase: ARB_07874.
5. 3-Oxopropanoate <=> Acetyl-CoA. 3-Oxopropanoate + CoA + NAD+ <=> Acetyl-CoA + CO2 + NADH + H+ (R00705, EC 1.2.1.18, 1.2.1.27). Catalysed by malonate-semialdehyde dehydrogenase (acetylating) / methylmalonate-semialdehyde dehydrogenase: ARB_00146. Alternatively: 3-Oxopropanoate + CoA + NADP+ <=> Acetyl-CoA + CO2 + NADPH + H+ (R00706, EC 1.2.1.18). Catalysed by malonate-semialdehyde dehydrogenase (acetylating) / methylmalonate-semialdehyde dehydrogenase: ARB_00146.

[Pyrimidine deoxyribonucleotide biosynthesis, UDP => dTTP (module M00938, complete in this genome)]
1. UDP <=> dUDP. Reaction R02018 (ARB_02698, ARB_03411), as in step 7 of module M00053.
2. dUDP <=> dUTP. Reaction R02331 (ARB_06844), as in step 8 of module M00053.
3. dUTP <=> dUMP. dUTP + H2O <=> dUMP + Diphosphate (R02100, EC 3.6.1.23). Catalysed by dUTP diphosphatase: ARB_00140, ARB_04555.
4. dUMP <=> dTMP. dUMP + 5,10-Methylenetetrahydrofolate <=> Dihydrofolate + dTMP (R02101, EC 2.1.1.45). Catalysed by thymidylate synthase: ARB_03572.
5. dTMP <=> dTDP. ATP + dTMP <=> ADP + dTDP (R02094, EC 2.7.4.9). Catalysed by dTMP kinase: ARB_06849.
6. dTDP <=> dTTP. ATP + dTDP <=> ADP + dTTP (R02093, EC 2.7.4.6). Catalysed by nucleoside-diphosphate kinase: ARB_06844.

[Thiamine biosynthesis, pyridoxal-5P => TMP/thiamine/TPP (module M00898, complete in this genome)]
1. Glycine + NAD+ <=> ADP-5-ethyl-4-methylthiazole-2-carboxylate. NAD+ + Glycine + [Protein]-L-cysteine <=> ADP-5-ethyl-4-methylthiazole-2-carboxylate + Nicotinamide + [Protein]-dehydroalanine + 3 H2O (R10685, EC 2.4.2.60). Catalysed by cysteine-dependent adenosine diphosphate thiazole synthase: ARB_07940.
2. ADP-5-ethyl-4-methylthiazole-2-carboxylate <=> 2-(2-Carboxy-4-methylthiazol-5-yl)ethyl phosphate. Reaction R10711. No gene is listed for this step.
3. New starting compound: Pyridoxal phosphate <=> 4-Amino-2-methyl-5-(phosphooxymethyl)pyrimidine. Pyridoxal phosphate + L-Histidine <=> 4-Amino-2-methyl-5-(phosphooxymethyl)pyrimidine (R10686). Catalysed by pyrimidine precursor biosynthesis enzyme: ARB_06596.
4. 4-Amino-2-methyl-5-(phosphooxymethyl)pyrimidine <=> 4-Amino-5-hydroxymethyl-2-methylpyrimidine diphosphate. ATP + 4-Amino-2-methyl-5-(phosphooxymethyl)pyrimidine <=> ADP + 4-Amino-5-hydroxymethyl-2-methylpyrimidine diphosphate (R04509, EC 2.7.4.7). Catalysed by hydroxymethylpyrimidine/phosphomethylpyrimidine kinase / thiaminase: ARB_05224.
5. 4-Amino-5-hydroxymethyl-2-methylpyrimidine diphosphate + 2-(2-Carboxy-4-methylthiazol-5-yl)ethyl phosphate <=> Thiamin monophosphate. 4-Amino-5-hydroxymethyl-2-methylpyrimidine diphosphate + 2-(2-Carboxy-4-methylthiazol-5-yl)ethyl phosphate <=> Thiamin monophosphate + Diphosphate + CO2 (R10712, EC 2.5.1.3). Catalysed by thiamine-phosphate diphosphorylase / hydroxyethylthiazole kinase: ARB_04892.
6. Thiamin monophosphate <=> Thiamine. Thiamin monophosphate + H2O <=> Thiamine + Orthophosphate (R02135, EC 3.1.3.1, 3.1.3.2). Catalysed by alkaline phosphatase: ARB_04499, ARB_05076; acid phosphatase: ARB_02167; low molecular weight phosphotyrosine protein phosphatase: ARB_02485.
7. Thiamine <=> Thiamin diphosphate. ATP + Thiamine <=> AMP + Thiamin diphosphate (R00619, EC 2.7.6.2). Catalysed by thiamine pyrophosphokinase: ARB_04755.

[Guanine ribonucleotide biosynthesis, IMP => GDP,GTP (module M00050, complete in this genome)]
1. IMP <=> Xanthosine 5'-phosphate. IMP + NAD+ + H2O <=> Xanthosine 5'-phosphate + NADH + H+ (R01130, EC 1.1.1.205). Catalysed by IMP dehydrogenase: ARB_00282.
2. Xanthosine 5'-phosphate <=> GMP. ATP + Xanthosine 5'-phosphate + Ammonia <=> AMP + Diphosphate + GMP (R01230, EC 6.3.5.2). Catalysed by GMP synthase (glutamine-hydrolysing): ARB_02704. Alternatively: ATP + Xanthosine 5'-phosphate + L-Glutamine + H2O <=> AMP + Diphosphate + GMP + L-Glutamate (R01231, EC 6.3.5.2). Catalysed by GMP synthase (glutamine-hydrolysing): ARB_02704.
3. GMP <=> GDP. ATP + GMP <=> ADP + GDP (R00332, EC 2.7.4.8). Catalysed by guanylate kinase: ARB_02611, ARB_02658, ARB_02828.
4. GDP <=> GTP. ATP + GDP <=> ADP + GTP (R00330, EC 2.7.4.6). Catalysed by nucleoside-diphosphate kinase: ARB_06844.

[Pyrimidine ribonucleotide biosynthesis, UMP => UDP/UTP,CDP/CTP (module M00052, complete in this genome)]
1. UMP <=> UDP. ATP + UMP <=> ADP + UDP (R00158, EC 2.7.4.14). Catalysed by UMP-CMP kinase: ARB_00909.
2. UDP <=> UTP. ATP + UDP <=> ADP + UTP (R00156, EC 2.7.4.6). Catalysed by nucleoside-diphosphate kinase: ARB_06844.
3. UTP <=> CTP. ATP + UTP + Ammonia <=> ADP + Orthophosphate + CTP (R00571, EC 6.3.4.2). Catalysed by CTP synthase: ARB_04488. Alternatively: ATP + UTP + L-Glutamine + H2O <=> ADP + Orthophosphate + CTP + L-Glutamate (R00573, EC 6.3.4.2). Catalysed by CTP synthase: ARB_04488.
4. CTP <=> CDP. ATP + CDP <=> ADP + CTP (R00570, EC 2.7.4.6). Catalysed by nucleoside-diphosphate kinase: ARB_06844.

[C1-unit interconversion, eukaryotes (module M00141, complete in this genome)]
1. Tetrahydrofolate <=> 5,10-Methylenetetrahydrofolate. 5,10-Methylenetetrahydrofolate + Glycine + H2O <=> Tetrahydrofolate + L-Serine (R00945, EC 2.1.2.1). Catalysed by glycine hydroxymethyltransferase: ARB_01165, ARB_07697.
2. 5,10-Methylenetetrahydrofolate <=> 5,10-Methenyltetrahydrofolate. 5,10-Methylenetetrahydrofolate + NADP+ <=> 5,10-Methenyltetrahydrofolate + NADPH (R01220, EC 1.5.1.5). Catalysed by methylenetetrahydrofolate dehydrogenase (NADP+) / methenyltetrahydrofolate cyclohydrolase / formyltetrahydrofolate synthetase: ARB_04625. Alternatively: 5,10-Methylenetetrahydrofolate + NAD+ <=> 5,10-Methenyltetrahydrofolate + NADH (R01218, EC 1.5.1.15). Catalysed by methylenetetrahydrofolate dehydrogenase (NAD+): ARB_06549.
3. 5,10-Methenyltetrahydrofolate <=> 10-Formyltetrahydrofolate. 5,10-Methenyltetrahydrofolate + H2O <=> 10-Formyltetrahydrofolate + H+ (R01655, EC 3.5.4.9). Catalysed by methylenetetrahydrofolate dehydrogenase (NADP+) / methenyltetrahydrofolate cyclohydrolase / formyltetrahydrofolate synthetase: ARB_04625.
4. 10-Formyltetrahydrofolate <=> Tetrahydrofolate. Tetrahydrofolate + Formate + ATP <=> ADP + Orthophosphate + 10-Formyltetrahydrofolate (R00943, EC 6.3.4.3). Catalysed by methylenetetrahydrofolate dehydrogenase (NADP+) / methenyltetrahydrofolate cyclohydrolase / formyltetrahydrofolate synthetase: ARB_04625.

[Biotin biosynthesis, pimeloyl-ACP/CoA => biotin (module M00123, complete in this genome)]
1. Pimeloyl-[acyl-carrier protein] <=> 8-Amino-7-oxononanoate. Pimeloyl-[acyl-carrier protein] + L-Alanine <=> 8-Amino-7-oxononanoate + Acyl-carrier protein + CO2 (R10124, EC 2.3.1.47). Catalysed by 8-amino-7-oxononanoate synthase: ARB_01524, ARB_01949.
2. New starting compound: Pimeloyl-CoA <=> 8-Amino-7-oxononanoate. Pimeloyl-CoA + L-Alanine <=> 8-Amino-7-oxononanoate + CoA + CO2 (R03210, EC 2.3.1.47). Catalysed by 8-amino-7-oxononanoate synthase: ARB_01524, ARB_01949.
3. 8-Amino-7-oxononanoate <=> 7,8-Diaminononanoate. S-Adenosyl-L-methionine + 8-Amino-7-oxononanoate <=> S-Adenosyl-4-methylthio-2-oxobutanoate + 7,8-Diaminononanoate (R03231, EC 2.6.1.62). Catalysed by bifunctional dethiobiotin synthetase / spermidine---8-amino-7-oxononanoate transaminase: ARB_01948.
4. 7,8-Diaminononanoate <=> Dethiobiotin. ATP + 7,8-Diaminononanoate + CO2 <=> ADP + Orthophosphate + Dethiobiotin (R03182, EC 6.3.3.3). Catalysed by bifunctional dethiobiotin synthetase / spermidine---8-amino-7-oxononanoate transaminase: ARB_01948.
5. Dethiobiotin <=> Biotin. Dethiobiotin + Sulfur donor + 2 S-Adenosyl-L-methionine + 2 e- + 2 H+ <=> Biotin + 2 L-Methionine + 2 5'-Deoxyadenosine (R01078, EC 2.8.1.6). Catalysed by biotin synthase: ARB_01947.

[Sphingosine biosynthesis (module M00099, complete in this genome)]
1. Palmitoyl-CoA <=> 3-Dehydrosphinganine. Palmitoyl-CoA + L-Serine <=> 3-Dehydrosphinganine + CoA + CO2 (R01281, EC 2.3.1.50). Catalysed by serine palmitoyltransferase: ARB_04343, ARB_07490.
2. 3-Dehydrosphinganine <=> Sphinganine. Sphinganine + NADP+ <=> 3-Dehydrosphinganine + NADPH + H+ (R02978, EC 1.1.1.102). Catalysed by 3-dehydrosphinganine reductase: ARB_01530, ARB_02808.
3. Sphinganine <=> Dihydroceramide. Acyl-CoA + Sphinganine <=> CoA + Dihydroceramide (R06517, EC 2.3.1.297). Catalysed by very-long-chain ceramide synthase: ARB_00488, ARB_01673, ARB_03324.
4. Dihydroceramide <=> N-Acylsphingosine. Dihydroceramide + 2 Ferrocytochrome b5 + Oxygen + 2 H+ <=> N-Acylsphingosine + 2 Ferricytochrome b5 + 2 H2O (R06519, EC 1.14.19.17). Catalysed by sphingolipid 4-desaturase/C4-monooxygenase: ARB_01623.
5. N-Acylsphingosine <=> Sphingosine. N-Acylsphingosine + H2O <=> Fatty acid + Sphingosine (R01494, EC 3.5.1.23). Catalysed by neutral ceramidase: ARB_01232.

[N-glycan precursor trimming (module M00073, complete in this genome)]
1. (Glc)3 (GlcNAc)2 (Man)9 (Asn)1 <=> (Glc)2 (GlcNAc)2 (Man)9 (Asn)1. H2O + G00009 <=> beta-D-Glucose + G00171 (R05979, EC 3.2.1.106). Catalysed by mannosyl-oligosaccharide glucosidase: ARB_07582.
2. (Glc)2 (GlcNAc)2 (Man)9 (Asn)1 <=> (Glc)1 (GlcNAc)2 (Man)9 (Asn)1. H2O + G00171 <=> D-Glucose + G00010 (R05980, EC 3.2.1.207). Catalysed by mannosyl-oligosaccharide alpha-1,3-glucosidase: ARB_06843.
3. (Glc)1 (GlcNAc)2 (Man)9 (Asn)1 <=> (GlcNAc)2 (Man)9 (Asn)1. H2O + G00010 <=> D-Glucose + G00011 (R05981, EC 3.2.1.207). Catalysed by mannosyl-oligosaccharide alpha-1,3-glucosidase: ARB_06843.
4. (GlcNAc)2 (Man)9 (Asn)1 <=> (GlcNAc)2 (Man)8 (Asn)1. H2O + G00011 <=> D-Mannose + G10694 (R06722, EC 3.2.1.209). Catalysed by endoplasmic reticulum Man9GlcNAc2 1,2-alpha-mannosidase: ARB_01040.
5. (GlcNAc)2 (Man)8 (Asn)1 <=> (GlcNAc)2 (Man)5 (Asn)1. G10694 + 3 H2O <=> G00012 + 3 D-Mannose (R12479, EC 3.2.1.113). Catalysed by mannosyl-oligosaccharide alpha-1,2-mannosidase: ARB_00035, ARB_03253, ARB_05653, ARB_07436.

[GABA (gamma-Aminobutyrate) shunt (module M00027, complete in this genome)]
1. L-Glutamate <=> 4-Aminobutanoate. L-Glutamate <=> 4-Aminobutanoate + CO2 (R00261, EC 4.1.1.15). Catalysed by glutamate decarboxylase: ARB_01496, ARB_05411.
2. 4-Aminobutanoate <=> Succinate semialdehyde. 4-Aminobutanoate + 2-Oxoglutarate <=> Succinate semialdehyde + L-Glutamate (R01648, EC 2.6.1.19). Catalysed by 4-aminobutyrate aminotransferase / (S)-3-amino-2-methylpropionate transaminase: ARB_07120.
3. Succinate semialdehyde <=> Succinate. Succinate semialdehyde + NAD+ + H2O <=> Succinate + NADH + H+ (R00713, EC 1.2.1.16). Catalysed by succinate-semialdehyde dehydrogenase / glutarate-semialdehyde dehydrogenase: ARB_00225. Alternatively: Succinate semialdehyde + NADP+ + H2O <=> Succinate + NADPH + H+ (R00714, EC 1.2.1.16, 1.2.1.79). Catalysed by succinate-semialdehyde dehydrogenase / glutarate-semialdehyde dehydrogenase: ARB_00225.

[Methionine degradation (module M00035, complete in this genome)]
1. L-Methionine <=> S-Adenosyl-L-methionine. Orthophosphate + Diphosphate + S-Adenosyl-L-methionine <=> ATP + L-Methionine + H2O (R00177, EC 2.5.1.6). Catalysed by S-adenosylmethionine synthetase: ARB_03162.
2. S-Adenosyl-L-methionine <=> S-Adenosyl-L-homocysteine. S-Adenosyl-L-methionine + DNA cytosine <=> S-Adenosyl-L-homocysteine + 5-Methylcytosine in DNA (R04858, EC 2.1.1.37). Catalysed by DNA (cytosine-5)-methyltransferase 1: ARB_03486, ARB_07624.
3. S-Adenosyl-L-homocysteine <=> L-Homocysteine. S-Adenosyl-L-homocysteine + H2O <=> Adenosine + L-Homocysteine (R00192, EC 3.13.2.1). Catalysed by adenosylhomocysteinase: ARB_00459.
4. L-Serine + L-Homocysteine <=> L-Cystathionine. L-Serine + L-Homocysteine <=> L-Cystathionine + H2O (R01290, EC 4.2.1.22). Catalysed by cystathionine beta-synthase: ARB_07681.

[Adenine ribonucleotide biosynthesis, IMP => ADP,ATP (module M00049, complete in this genome)]
1. IMP <=> N6-(1,2-Dicarboxyethyl)-AMP. GTP + IMP + L-Aspartate <=> GDP + Orthophosphate + N6-(1,2-Dicarboxyethyl)-AMP (R01135, EC 6.3.4.4). Catalysed by adenylosuccinate synthase: ARB_00056.
2. N6-(1,2-Dicarboxyethyl)-AMP <=> AMP. N6-(1,2-Dicarboxyethyl)-AMP <=> Fumarate + AMP (R01083, EC 4.3.2.2). Catalysed by adenylosuccinate lyase: ARB_03394.
3. AMP => ADP. ATP + AMP <=> 2 ADP (R00127, EC 2.7.4.3). Catalysed by adenylate kinase: ARB_04230; adenylate kinase: ARB_00884. Alternatively: Nucleoside triphosphate + AMP <=> NDP + ADP (R00333, EC 2.7.4.10). Catalysed by nucleoside-triphosphate--adenylate kinase: ARB_04531.
4. ADP <=> ATP. ATP + NDP <=> ADP + Nucleoside triphosphate (R00331, EC 2.7.4.6). Catalysed by nucleoside-diphosphate kinase: ARB_06844.

[Assimilatory sulfate reduction, sulfate => H2S (module M00176, complete in this genome)]
1. Sulfate <=> Adenylyl sulfate. ATP + Sulfate <=> Diphosphate + Adenylyl sulfate (R00529, EC 2.7.7.4). Catalysed by sulfate adenylyltransferase: ARB_07278; 3'-phosphoadenosine 5'-phosphosulfate synthase: ARB_02837.
2. Adenylyl sulfate <=> 3'-Phosphoadenylyl sulfate. ATP + Adenylyl sulfate <=> ADP + 3'-Phosphoadenylyl sulfate (R00509, EC 2.7.1.25). Catalysed by adenylylsulfate kinase: ARB_02837.
3. 3'-Phosphoadenylyl sulfate <=> Sulfite. Thioredoxin + 3'-Phosphoadenylyl sulfate <=> Thioredoxin disulfide + Sulfite + Adenosine 3',5'-bisphosphate (R02021, EC 1.8.4.8). Catalysed by phosphoadenosine phosphosulfate reductase: ARB_07276.
4. Sulfite <=> Hydrogen sulfide. Hydrogen sulfide + 3 NADP+ + 3 H2O <=> Sulfite + 3 NADPH + 3 H+ (R00858, EC 1.8.1.2). Catalysed by sulfite reductase (NADPH) flavoprotein alpha-component: ARB_05338; sulfite reductase (NADPH) hemoprotein beta-component: ARB_06287.

[Galactose degradation, Leloir pathway, galactose => alpha-D-glucose-1P (module M00632, complete in this genome)]
1. D-Galactose <=> alpha-D-Galactose (R10619, EC 5.1.3.3). Catalysed by aldose 1-epimerase: ARB_05372, ARB_07192.
2. alpha-D-Galactose <=> alpha-D-Galactose 1-phosphate. ATP + alpha-D-Galactose <=> ADP + alpha-D-Galactose 1-phosphate (R01092, EC 2.7.1.6). Catalysed by galactokinase: ARB_05473.
3. alpha-D-Galactose 1-phosphate + UDP-glucose <=> UDP-alpha-D-galactose + D-Glucose 1-phosphate. UDP-glucose + alpha-D-Galactose 1-phosphate <=> D-Glucose 1-phosphate + UDP-alpha-D-galactose (R00955, EC 2.7.7.12). Catalysed by UDPglucose--hexose-1-phosphate uridylyltransferase: ARB_01316.
4. UDP-alpha-D-galactose <=> UDP-glucose. UDP-glucose <=> UDP-alpha-D-galactose (R00291, EC 5.1.3.2). Catalysed by UDP-glucose 4-epimerase: ARB_03899.

[Leucine biosynthesis, 2-oxoisovalerate => 2-oxoisocaproate (module M00432, complete in this genome)]
1. 3-Methyl-2-oxobutanoic acid + Acetyl-CoA <=> alpha-Isopropylmalate. alpha-Isopropylmalate + CoA <=> Acetyl-CoA + 3-Methyl-2-oxobutanoic acid + H2O (R01213, EC 2.3.3.13). Catalysed by 2-isopropylmalate synthase: ARB_01874.
2. alpha-Isopropylmalate => (2R,3S)-3-Isopropylmalate. alpha-Isopropylmalate <=> 2-Isopropylmaleate + H2O (R03968, EC 4.2.1.33). Catalysed by 3-isopropylmalate dehydratase: ARB_01330. Then: (2R,3S)-3-Isopropylmalate <=> 2-Isopropylmaleate + H2O (R04001, EC 4.2.1.33). Catalysed by 3-isopropylmalate dehydratase: ARB_01330.
3. (2R,3S)-3-Isopropylmalate <=> 4-Methyl-2-oxopentanoate. (2R,3S)-3-Isopropylmalate + NAD+ <=> (2S)-2-Isopropyl-3-oxosuccinate + NADH + H+ (R04426, EC 1.1.1.85). Catalysed by 3-isopropylmalate dehydrogenase: ARB_02135. Then: 4-Methyl-2-oxopentanoate + CO2 <=> (2S)-2-Isopropyl-3-oxosuccinate (R01652). Non-enzymatic.

[Fatty acid biosynthesis, initiation (module M00082, complete in this genome)]
1. Acetyl-CoA <=> Malonyl-CoA. ATP + Acetyl-CoA + HCO3- <=> ADP + Orthophosphate + Malonyl-CoA (R00742, EC 6.4.1.2). Catalysed by acetyl-CoA carboxylase / biotin carboxylase 1: ARB_04930.
2. Malonyl-CoA <=> Malonyl-[acyl-carrier protein]. Malonyl-CoA + Acyl-carrier protein <=> CoA + Malonyl-[acyl-carrier protein] (R01626, EC 2.3.1.86). Catalysed by fatty acid synthase subunit beta, fungi type: ARB_02752, ARB_06046.
